Model Exported from COBRA Toolbox (duartetorreserick/Genome-scale_metabolic_reconstruction): NAD/NADH phosphorylation and dephosphorylation
Organism: an organism or community that the file does not name
3 reactions.
The model file names no subsystems; reactions are grouped by the subsystem or pathway that their identifiers have in BiGG, VMH, KEGG or MetaCyc, so a group may be only a fragment of its pathway.

1. RXN-7703, EC 3.1.3.-
   H2O + NADPH → phosphate + NADH  (cytosol)

2. ATP:NADH 2'-phosphotransferase, EC 2.7.1.86
   ATP + NADH → H+ + ADP + NADPH  (cytosol)
   Rhea 12261; KEGG R00105

3. NADPH:NAD+ oxidoreductase (B-specific), EC 1.6.1.1, 1.6.1.2, 1.6.1.3
   NAD+ + NADPH → NADH + NADP+  (cytosol)
   Rhea 11692; KEGG R00112